guanosine deoxyribonucleotides de novo biosynthesis I in an organism or community that the file does not name
Subsystem of EL (cumbof/muODE), a genome-scale metabolic model of an organism or community that the file does not name. It holds 17 reactions and 2 genes.

- ATP + 2'-Deoxy-5-hydroxymethylcytidine-5'-diphosphate <-> ADP + 2'-Deoxy-5-hydroxymethylcytidine-5'-triphosphate in the cytosol. ATP:2'-deoxy-5-hydroxymethylcytidine-5'-diphosphate phosphotransferase (EC 2.7.4.6), no gene assigned.
- ATP + UDP <-> ADP + UTP in the cytosol. ATP:UDP phosphotransferase (EC 2.7.4.6), no gene assigned.
- ATP + GDP <-> ADP + GTP in the cytosol. ATP:GDP phosphotransferase (EC 2.7.4.6), no gene assigned.
- ATP + NDP <-> ADP + NTP in the cytosol. ATP:nucleoside-diphosphate phosphotransferase (EC 2.7.4.6), no gene assigned.
- ATP + CDP <-> ADP + CTP in the cytosol. ATP:CDP phosphotransferase (EC 2.7.4.6), no gene assigned.
- ATP + IDP <-> ADP + ITP in the cytosol. ATP:IDP phosphotransferase (EC 2.7.4.6), no gene assigned.
- ATP + dTDP <-> ADP + TTP in the cytosol. ATP:dTDP phosphotransferase (EC 2.7.4.6), no gene assigned.
- ATP + dIDP <-> ADP + dITP in the cytosol. ATP:dIDP phosphotransferase (EC 2.7.4.6), no gene assigned.
- ATP + dADP <-> ADP + dATP in the cytosol. ATP:dADP phosphotransferase (EC 2.7.4.6), no gene assigned.
- ATP + dGDP <-> ADP + dGTP in the cytosol. ATP:dGDP phosphotransferase (EC 2.7.4.6), no gene assigned.
- ATP + dCDP <-> ADP + dCTP in the cytosol. ATP:dCDP phosphotransferase (EC 2.7.4.6), no gene assigned.
- ATP + dUDP <-> ADP + dUTP in the cytosol. ATP:dUDP phosphotransferase (EC 2.7.4.6), no gene assigned.
- ADP + trdrd -> H2O + dADP + trdox in the cytosol. 2'-Deoxyadenosine 5'-diphosphate:oxidized-thioredoxin 2'-oxidoreductase (EC 1.17.4.1), encoded by CP001726_1_2284 and CP001726_1_2285.
- H2O + trdox + 2'-Deoxyribonucleoside diphosphate <-> trdrd + Ribonucleoside diphosphate in the cytosol. 2'-Deoxyribonucleoside diphosphate:oxidized-thioredoxin 2'-oxidoreductase (EC 1.17.4.1), encoded by CP001726_1_2284 and CP001726_1_2285.
- GDP + trdrd -> H2O + dGDP + trdox in the cytosol. 2'-Deoxyguanosine 5'-diphosphate:oxidized-thioredoxin 2'-oxidoreductase (EC 1.17.4.1), encoded by CP001726_1_2284 and CP001726_1_2285.
- UDP + trdrd -> H2O + dUDP + trdox in the cytosol. 2'-Deoxyuridine 5'-diphosphate:oxidized-thioredoxin 2'-oxidoreductase (EC 1.17.4.1), encoded by CP001726_1_2284 and CP001726_1_2285.
- CDP + trdrd -> H2O + dCDP + trdox in the cytosol. 2'-Deoxycytidine diphosphate:oxidized-thioredoxin 2'-oxidoreductase (EC 1.17.4.1), encoded by CP001726_1_2284 and CP001726_1_2285.